AGORA2 Bacillus megaterium QM B1551: Inositol phosphate metabolism
Organism: Bacillus megaterium QM B1551
9 reactions and 17 genes.

1. Myo-Inositol 1-Phosphatase (MI1PP), EC 3.1.3.25
   Water + 1D-myo-inositol 1-phosphate(2-) => myo-inositol + hydrogenphosphate  (cytosol)
   Genes: BMQ_RS06635

2. inositol 2 dehydrogenase (INS2D), EC 1.1.1.18
   myo-inositol + Nicotinamide adenine dinucleotide => 2-Inosose + proton + Nicotinamide adenine dinucleotide - reduced  (cytosol)
   Genes: BMQ_RS27070 or BMQ_RS27065 or BMQ_RS08650 or BMQ_RS16780 or BMQ_RS10490

3. 2-Inosose dehydratase (2INSD), EC 4.2.1.44
   2-Inosose => D-2,3-Diketo 4-deoxy-epi-inositol + Water  (cytosol)
   Genes: BMQ_RS02445 or BMQ_RS04625 or BMQ_RS08645 or BMQ_RS16830 or BMQ_RS27060

4. D-2,3-Diketo 4-deoxy-epi-inositol dehydratase (DKDID), EC 3.7.1
   D-2,3-Diketo 4-deoxy-epi-inositol + Water => 2-deoxy-5-keto-D-gluconic acid + proton  (cytosol)
   Genes: BMQ_RS16805 or BMQ_RS02440

5. 5-deoxy-glucuronate isomerase (EC 5.3.1.-) (5DGCLURI), EC 5.3.1.30
   5-Deoxy glucuronic acid <=> 2-deoxy-5-keto-D-gluconic acid  (cytosol)
   Genes: BMQ_RS16800 or BMQ_RS02455

6. 2-Deoxy-5-Keto-D-gluconate kinase (D5KGK), EC 2.7.1.92
   ATP + 2-deoxy-5-keto-D-gluconic acid => ADP + 6-phosphonato-5-dehydro-2-deoxy-D-gluconate(3-) + proton  (cytosol)
   Genes: (BMQ_RS16795 or BMQ_RS02430) and (BMQ_RS02455 or BMQ_RS16800)

7. D-2,3-Dikety 4-deoxy-epi-inisitol dehydratase (DKDID2), EC 3.7.1.22
   D-2,3-Diketo 4-deoxy-epi-inositol + Water => 5-Deoxy glucuronic acid + proton  (cytosol)
   Genes: BMQ_RS16805 or BMQ_RS02440

8. Myo-Inositol 3-Phosphatase (MI3PP), EC 3.1.3.25
   Water + 1D-myo-inositol 3-phosphate(2-) => myo-inositol + hydrogenphosphate  (cytosol)
   Genes: BMQ_RS06635

9. Myo-Inositol 4-Phosphatase (MI4PP), EC 3.1.3.25
   Water + 1D-myo-inositol 4-phosphate(2-) => myo-inositol + hydrogenphosphate  (cytosol)
   Genes: BMQ_RS06635

Genes: BMQ_RS02445, BMQ_RS04625, BMQ_RS08645, BMQ_RS16830, BMQ_RS27060, BMQ_RS16800, BMQ_RS02455, BMQ_RS16795, BMQ_RS02430, BMQ_RS16805, BMQ_RS02440, BMQ_RS27070, BMQ_RS27065, BMQ_RS08650, BMQ_RS16780, BMQ_RS10490, BMQ_RS06635